tRNA charging in an organism or community that the file does not name
Subsystem of filtered-Reactions.tbl (DriesClose/Validation-PaRMMoSaHN), a genome-scale metabolic model of an organism or community that the file does not name. It holds 19 reactions and 21 genes.

1. L-Tyrosine:tRNA(Tyr) ligase (AMP-forming) (rxn06280_c0), EC 6.1.1.1
   ATP + L-Tyrosine + tRNA(Tyr) <=> H+ + AMP + PPi + L-Tyrosyl-tRNA(Tyr)  (cytosol)
   Genes: BPNJPA_03050

2. L-Alanine:tRNA(Ala) ligase (AMP-forming) (rxn06300_c0), EC 6.1.1.7
   ATP + L-Alanine + tRNA(Ala) <=> H+ + AMP + PPi + L-Alanyl-tRNA  (cytosol)
   Genes: BPNJPA_06775

3. L-Arginine:tRNA(Arg) ligase (AMP-forming) (rxn06432_c0), EC 6.1.1.19
   ATP + L-Arginine + tRNA(Arg) <=> H+ + AMP + PPi + L-Arginyl-tRNA  (cytosol)
   Genes: BPNJPA_11705

4. L-Asparagine:tRNA(Asn) ligase (AMP-forming) (rxn06434_c0), EC 6.1.1.22
   ATP + L-Asparagine + tRNA(Asn) <=> H+ + AMP + PPi + Asn-tRNA(Asn)  (cytosol)
   Genes: BPNJPA_03000

5. L-Cysteine:tRNA(Cys) ligase (AMP-forming) (rxn06435_c0), EC 6.1.1.16
   ATP + L-Cysteine + tRNA(Cys) <=> H+ + AMP + PPi + L-Cysteinyl-tRNA(Cys)  (cytosol)
   Genes: BPNJPA_09440

6. L-Glutamine:tRNA(Gln) ligase (AMP-forming) (rxn06437_c0), EC 6.1.1.18
   ATP + L-Glutamine + tRNA(Gln) <=> H+ + AMP + PPi + Gln-tRNA(Gln)  (cytosol)
   Genes: BPNJPA_09365

7. Glycine:tRNA(Gly) ligase (AMP-forming) (rxn06438_c0), EC 6.1.1.14
   ATP + Glycine + tRNA(Gly) => H+ + AMP + PPi + Glycyl-tRNA(Gly)  (cytosol)
   Genes: BPNJPA_04550

8. L-Isoleucine:tRNA(Ile) ligase (AMP-forming) (rxn06440_c0), EC 6.1.1.5
   ATP + L-Isoleucine + tRNA(Ile) => H+ + AMP + PPi + L-Isoleucyl-tRNA(Ile)  (cytosol)
   Genes: BPNJPA_03645 or BPNJPA_12215

9. L-Leucine:tRNA(Leu) ligase (AMP-forming) (rxn06441_c0), EC 6.1.1.4
   ATP + L-Leucine + tRNA(Leu) <=> H+ + AMP + PPi + L-Leucyl-tRNA  (cytosol)
   Genes: BPNJPA_05375

10. L-Methionine:tRNAMet ligase (AMP-forming) (rxn06443_c0), EC 6.1.1.10
   ATP + L-Methionine + tRNA(Met) <=> H+ + AMP + PPi + L-Methionyl-tRNA  (cytosol)
   Genes: BPNJPA_15095

11. L-Phenylalanine:tRNA(Ala) ligase (AMP-forming) (rxn06444_c0), EC 6.1.1.20
   ATP + L-Phenylalanine + tRNA(Phe) <=> H+ + AMP + PPi + L-Phenylalanyl-tRNA(Phe)  (cytosol)
   Genes: BPNJPA_05080 and BPNJPA_05085

12. L-Proline:tRNA(Pro) ligase (AMP-forming) (rxn06445_c0), EC 6.1.1.15
   ATP + L-Proline + tRNA(Pro) <=> 2 H+ + AMP + PPi + L-Prolyl-tRNA(Pro)  (cytosol)
   Genes: BPNJPA_01390

13. L-Serine:tRNA(Ser) ligase (AMP-forming) (rxn06446_c0), EC 6.1.1.11
   ATP + L-Serine + tRNA(Ser) <=> 2 H+ + AMP + PPi + L-Seryl-tRNA(Ser)  (cytosol)
   Genes: BPNJPA_15485

14. L-Threonine:tRNA(Thr) ligase (AMP-forming) (rxn06447_c0), EC 6.1.1.3
   ATP + L-Threonine + tRNA(Thr) <=> 2 H+ + AMP + PPi + L-Threonyl-tRNA(Thr)  (cytosol)
   Genes: BPNJPA_09315

15. L-Tryptophan -tRNA(Trp) ligase (AMP-forming) (rxn06448_c0), EC 6.1.1.2
   ATP + L-Tryptophan + tRNA(Trp) => H+ + AMP + PPi + L-Tryptophanyl-tRNA(Trp)  (cytosol)
   Genes: BPNJPA_00680

16. L-Valine:tRNAVal ligase (AMP-forming) (rxn06449_c0), EC 6.1.1.9
   ATP + L-Valine + tRNA(Val) <=> H+ + AMP + PPi + L-Valyl-tRNA(Val)  (cytosol)
   Genes: BPNJPA_03645 or BPNJPA_12215

17. L-Aspartate:tRNA(Asp) ligase (AMP-forming) (rxn06936_c0), EC 6.1.1.23
   ATP + L-Aspartate + tRNA(Asp) <=> H+ + AMP + PPi + L-Aspartyl-tRNA(Asp)  (cytosol)
   Genes: BPNJPA_04710

18. L-Glutamate:tRNA(Glu) ligase (AMP-forming) (rxn06937_c0), EC 6.1.1.17
   ATP + L-Glutamate + tRNA-Glu => H+ + AMP + PPi + L-Glutamyl-tRNA-Glu  (cytosol)
   Genes: BPNJPA_05945

19. Lysyl-tRNA synthetase (rxn08857_c0), EC 6.1.1.6
   ATP + L-Lysine + tRNA(Lys) <=> H+ + AMP + PPi + L-Lysine-tRNA (Lys)  (cytosol)
   Genes: BPNJPA_10495 or BPNJPA_14155